One subsystem of iLB1025 (pwendering/respiration_modelling), a genome-scale metabolic model of an organism or community that the file does not name: 12 reactions and 10 genes.
The model file names no subsystems; reactions are grouped by the subsystem or pathway that their identifiers have in BiGG, VMH, KEGG or MetaCyc, so a group may be only a fragment of its pathway.

- L-Cystathionine + H2O → L-Homocysteine + NH4+ + Pyruvate in the mitochondrion. cystathionine beta-lyase (EC 4.4.1.8), encoded by 310744.
- 5'-Methylthioadenosine + H2O → 5-Methylthio-D-ribose + Adenine in the mitochondrion. methylthioadenosine nucleosidase - adenosylhomocysteine nucleosidase (EC 3.2.2.16, 3.2.2.9), encoded by 304555.
- O-Acetyl-L-serine + Hydrogen sulfide → Acetate + L-Cysteine in the mitochondrion. Cysteine synthase, mitochondria (EC 2.5.1.47, 2.5.1.65), encoded by 304934.
- Acetyl-CoA + L-Homoserine ⇌ O-Acetyl-L-homoserine + CoA in the mitochondrion. homoserine acetyltransferase, encoded by 301159.
- Hydrogen sulfide + H+ + L-Serine → L-Cysteine + H2O in the cytoplasm. L-serine hydro-lyase (adding hydrogen sulfide, L-cysteine-forming), encoded by 301968.
- S-Adenosyl-L-methionine → 1-Aminocyclopropane-1-carboxylate + 5'-Methylthioadenosine + H+ in the chloroplast. Aminocyclopropanecarboxylate synthase, encoded by 308927.
- 1-Aminocyclopropane-1-carboxylate + L-Ascorbate + Oxygen → CO2 + Cyanide ion + Dehydroascorbate + Ethylene + 2 H2O in the cytoplasm. Aminocyclopropanecarboxylate oxidase, encoded by 305979.
- Cyanide ion + Mercaptopyruvate → Pyruvate + Thiocyanate in the cytoplasm. 3-mercaptopyruvate sulfurtransferase (EC 2.8.1.2), encoded by 310916 or 306656.
- Cyanide ion + Mercaptopyruvate → Pyruvate + Thiocyanate in the mitochondrion. 3-mercaptopyruvate sulfurtransferase (EC 2.8.1.2), encoded by 301977.
- 4-Methylthio-2-oxobutanoic acid + H+ + NADH ⇌ 2-hydroxy-4-methylthiobutyrate + NAD+ in the cytoplasm. 4-Methylthio-2-oxobutanoate reductase, no gene assigned.
- S-Adenosyl-L-methionine + 2-hydroxy-4-methylthiobutyrate → S-Adenosyl-L-homocysteine + 4-dimethylsulfonio-2-hydroxybutanoate in the cytoplasm. Dimethylsulfonio-2-hydroxybutyrate S-methyltransferase, no gene assigned.
- 4-dimethylsulfonio-2-hydroxybutanoate + H2O + 2 NAD+ → CO2 + 3-(dimethylsulfonio)propanoate + 2 H+ + 2 NADH in the cytoplasm. Dimethylsulfoniopropinoate synthase, no gene assigned.

Subsystem: Amino acid metabolism: Cysteine and Methionine metabolism